One subsystem of AGORA2 Escherichia coli FDA504, a genome-scale metabolic model of Escherichia coli FDA504, version 2.01: 4 reactions and 2 genes.

- Coniferaldehyde + H2O + NADP+ ⇌ Ferulate + 2 H+ + NADPH in the cytosol. Coniferyl aldehyde:NADP oxidoreductase, encoded by BC21_RS15845 or WP_001299679.1.
- Coniferaldehyde + H2O + NAD+ ⇌ Ferulate + 2 H+ + NADH in the cytosol. Coniferyl aldehyde:NAD oxidoreductase, encoded by WP_001299679.1 or BC21_RS15845.
- H2O + NADP+ + Sinapaldehyde ⇌ 2 H+ + NADPH + Sinapate in the cytosol. sinapoyl aldehyde:NADP oxidoreductase, encoded by BC21_RS15845 or WP_001299679.1.
- H2O + NAD+ + Sinapaldehyde ⇌ 2 H+ + NADH + Sinapate in the cytosol. sinapoyl aldehyde:NAD oxidoreductase, encoded by BC21_RS15845 or WP_001299679.1.

Genes: BC21_RS15845, WP_001299679.1

Subsystem: Phenylpropanoid biosynthesis